MEintmetabat1363Balanced (celawson87/reverseEcology): Choline and Betaine Uptake and Betaine Biosynthesis
Organism: an organism or community that the file does not name
7 reactions and 4 genes.

- ATP [cytoplasm] + H2O [cytoplasm] + Butyro-betaine [extracellular] => ADP [cytoplasm] + H+ [cytoplasm] + Phosphate [cytoplasm] + Butyro-betaine [cytoplasm]. Butyro-betaine ABC transport, encoded by unknown genes and kb|g.236098.CDS.257.
- ATP [cytoplasm] + H2O [cytoplasm] + BET [extracellular] => ADP [cytoplasm] + H+ [cytoplasm] + Phosphate [cytoplasm] + BET [cytoplasm]. Betaine-ABC transport (EC 3.A.1.12.-), encoded by kb|g.236098.CDS.256 or unknown genes and kb|g.236098.CDS.257).
- ATP [cytoplasm] + H2O [cytoplasm] + crotonobetaine [extracellular] => ADP [cytoplasm] + H+ [cytoplasm] + Phosphate [cytoplasm] + crotonobetaine [cytoplasm]. Crotono-betaine ABC transport, encoded by unknown genes and kb|g.236098.CDS.257.
- ATP [cytoplasm] + H2O [cytoplasm] + ARSENOBETAINE [extracellular] => ADP [cytoplasm] + H+ [cytoplasm] + Phosphate [cytoplasm] + ARSENOBETAINE [cytoplasm]. arsenobetaine transport in via ABC system, encoded by unknown genes and kb|g.236098.CDS.257.
- NAD + Choline <=> H+ + NADH + Betaine aldehyde in the cytoplasm. choline dehydrogenase (EC 1.1.1.1), encoded by kb|g.236098.CDS.259.
- NAD + H2O + Betaine aldehyde => 2 H+ + NADH + BET in the cytoplasm. p-cumic alcohol:NAD+ oxidoreductase (EC 1.2.1.8), encoded by kb|g.236098.CDS.255.
- H2O + NADP + Betaine aldehyde => 2 H+ + NADPH + BET in the cytoplasm. p-Cumic alcohol:NADP+ oxidoreductase (EC 1.2.1.8), encoded by kb|g.236098.CDS.255.

Genes: kb|g.236098.CDS.257, kb|g.236098.CDS.255, kb|g.236098.CDS.256, kb|g.236098.CDS.259